One subsystem of KBase model GCF_000196395.1, a genome-scale metabolic model of Aeromonas salmonicida subsp. salmonicida A449: 14 reactions and 18 genes.
The model file names no subsystems; reactions are grouped by the subsystem or pathway that their identifiers have in BiGG, VMH, KEGG or MetaCyc, so a group may be only a fragment of its pathway.

1. Nicotinamide ribonucleotide phosphohydrolase, EC 3.1.3.5
   H2O + Nicotinamide ribonucleotide -> Phosphate + N-Ribosylnicotinamide  (cytosol)
   Genes: (ASA_RS16355 and ASA_RS11835 and ASA_RS05935) or ASA_RS19425

2. N-Ribosylnicotinamide:orthophosphate ribosyltransferase, EC 2.4.2.1
   Phosphate + N-Ribosylnicotinamide <-> H+ + Nicotinamide + Ribose 1-phosphate  (cytosol)
   Genes: (ASA_RS15080 and ASA_RS18125 and ASA_RS00725) or ASA_RS05840

3. Nicotinamide amidohydrolase, EC 3.5.1.19, 3.5.1.4
   H2O + Nicotinamide -> NH3 + Niacin  (cytosol)
   Genes: ASA_RS00715

4. Nicotinate D-ribonucleoside:orthophosphate ribosyltransferase, EC 2.4.2.1
   Phosphate + Nicotinate D-ribonucleoside <-> H+ + Niacin + Ribose 1-phosphate  (cytosol)
   Genes: ASA_RS15080 and ASA_RS18125 and ASA_RS00725

5. Nicotinate D-ribonucleotide:diphosphate phosphoribosyltransferase, EC 2.4.2.11
   PPi + Nicotinate ribonucleotide <-> PRPP + Niacin  (cytosol)
   Genes: ASA_RS00710

6. Nicotinate-nucleotide:pyrophosphate phosphoribosyltransferase (carboxylating), EC 2.4.2.19
   H+ + PRPP + Quinolinate -> CO2 + PPi + Nicotinate ribonucleotide  (cytosol)
   Genes: ASA_RS02195

7. Nicotinate D-ribonucleotide phosphohydrolase, EC 3.1.3.5
   H2O + Nicotinate ribonucleotide -> Phosphate + Nicotinate D-ribonucleoside  (cytosol)
   Genes: ASA_RS16355 and ASA_RS11835 and ASA_RS05935

8. ATP:nicotinamide-nucleotide adenylyltransferase, EC 2.7.7.1, 2.7.7.18
   ATP + Nicotinate ribonucleotide <-> PPi + Deamido-NAD  (cytosol)
   Genes: ASA_RS05395

9. Deamido-NAD+:L-glutamine amido-ligase (AMP-forming), EC 6.3.5.1
   H2O + ATP + L-Glutamine + Deamido-NAD -> NAD + PPi + AMP + L-Glutamate + 2 H+  (cytosol)
   Genes: ASA_RS03575

10. deamido-NAD+:ammonia ligase (AMP-forming), EC 6.3.1.5, 6.3.5.1
   ATP + NH3 + Deamido-NAD -> NAD + PPi + AMP + 2 H+  (cytosol)
   Genes: ASA_RS03575

11. NADPH:NAD+ oxidoreductase (B-specific), EC 1.6.1.1, 1.6.1.2, 1.6.1.3
   NAD + NADPH <-> NADH + NADP  (cytosol)
   Genes: ASA_RS01295 or ASA_RS01300

12. ATP:NAD+ 2'-phosphotransferase, EC 2.7.1.23
   ATP + NAD <-> NADP + ADP + H+  (cytosol)
   Genes: ASA_RS14940

13. L-aspartate:oxygen oxidoreductase, EC 1.4.3.16
   O2 + L-Aspartate -> H2O2 + H+ + Iminoaspartate  (cytosol)
   Genes: ASA_RS17355

14. glycerone phosphate:iminosuccinate alkyltransferase (cyclizing), EC 2.5.1.72
   Glycerone-phosphate + Iminoaspartate -> 2 H2O + Phosphate + Quinolinate  (cytosol)
   Genes: ASA_RS03895

Genes: ASA_RS03895, ASA_RS16355, ASA_RS11835, ASA_RS05935, ASA_RS03575, ASA_RS19425, ASA_RS02195, ASA_RS00715, ASA_RS05395, ASA_RS15080, ASA_RS18125, ASA_RS00725, ASA_RS05840, ASA_RS01295, ASA_RS01300, ASA_RS00710, ASA_RS14940, ASA_RS17355

Subsystem: Nicotinate and nicotinamide metabolism